Phenylalanine metabolism in Legionella fallonii LLAP-10
Subsystem of KBase model GCF_000953135.1, a genome-scale metabolic model of Legionella fallonii LLAP-10. It holds 6 reactions and 8 genes.
The model file names no subsystems; reactions are grouped by the subsystem or pathway that their identifiers have in BiGG, VMH, KEGG or MetaCyc, so a group may be only a fragment of its pathway.

1. 2-phenylacetamide amidohydrolase, EC 3.5.1.4
   H2O + H+ + 2-Phenylacetamide <=> NH3 + PACT  (cytosol)
   Genes: LFA_RS00045

2. L-Phenylalanine,tetrahydrobiopterin:oxygen oxidoreductase (4-hydroxylating), EC 1.14.16.1
   O2 + L-Phenylalanine + Tetrahydrobiopterin => H2O + L-Tyrosine + Dihydrobiopterin  (cytosol)
   Genes: LFA_RS11780

3. (S)-3-hydroxyacyl-CoA:NAD+ oxidoreductase, EC 1.1.1.157, 1.1.1.35
   NAD + 4 H+ + (3S)-3-Hydroxyadipyl-CoA <=> NADH + 3-Oxoadipyl-CoA  (cytosol)
   Genes: LFA_RS07405 and LFA_RS05735

4. 4-hydroxy-2-oxopentanoate pyruvate-lyase (acetaldehyde-forming), EC 4.1.3.39
   Pyruvate + Acetaldehyde <=> 4-Hydroxy-2-oxovalerate  (cytosol)
   Genes: LFA_RS01720

5. L-Phenylalanine:2-oxoglutarate aminotransferase, EC 2.6.1.1, 2.6.1.5, 2.6.1.57
   2-Oxoglutarate + L-Phenylalanine <=> L-Glutamate + Phenylpyruvate  (cytosol)
   Genes: LFA_RS05130 and LFA_RS09860

6. Phenylpyruvate:oxygen oxidoreductase (hydroxylating,decarboxylating), EC 1.13.11.27
   O2 + Phenylpyruvate => CO2 + 2-Hydroxyphenylacetate  (cytosol)
   Genes: LFA_RS13030